De Novo Triacylglycerol Biosynthesis TG(i-20:0/18:0/i-21:0) (SMP0103827, PW104867)

Organism: Mus musculus
Category: Metabolic

Summary
A triglyceride (TG, triacylglycerol, TAG, or triacylglyceride) is an ester derived from glycerol and three fatty acids. Triglycerides are the main constituents of body fat in humans and other animals, as well as vegetable fat. They are also present in the blood to enable the bidirectional transference of adipose fat and blood glucose from the liver, and are a major component of human skin oils (Wikipedia). De novo biosynthesis of triglycerides is also known as the phosphatidic acid pathway, and it is mainly associated with the liver and adipose tissue. All membrane-localized enzymes are coloured dark green in the image. First, dihydroxyacetone phosphate (or glycerone phosphate) from glycolysis is used by the cytosolic enzyme glycerol-3-phosphate dehydrogenase [NAD(+)] to synthesize sn-glycerol 3-phosphate. Second, the mitochondrial outer membrane enzyme glycerol-3-phosphate acyltransferase esterifies an acyl-group to the sn-1 position of sn-glycerol 3-phosphate to form 1-acyl-sn-glycerol 3-phosphate (lysophosphatidic acid or LPA). The next three steps are localized to the endoplasmic reticulum membrane. The enzyme 1-acyl-sn-glycerol-3-phosphate acyltransferase converts LPA into phosphatidic acid (1,2-diacyl-sn-glycerol 3-phosphate) by esterifying an acyl-group to the sn-2 position of the glycerol backbone. Next, magnesium-dependent phosphatidate phosphatase catalyzes the conversion of phosphatidic acid into diacylglycerol. Last, the enzyme diacylglycerol O-acyltransferase synthesizes triacylglycerol from diacylglycerol and a fatty acyl-CoA.

Proteins
Diacylglycerol O-acyltransferase 1 (Dgat1, Q9Z2A7); Glycerol-3-phosphate acyltransferase 1, mitochondrial (Gpam, Q61586); Phosphatidate phosphatase LPIN1 (Lpin1, Q91ZP3); 1-acyl-sn-glycerol-3-phosphate acyltransferase beta (Agpat2, Q8K3K7); Glycerol-3-phosphate dehydrogenase [NAD(+)], cytoplasmic (Gpd1, P13707)

Metabolites
Coenzyme A; DG(i-20:0/18:0/0:0); Dihydroxyacetone phosphate; Glycerol 3-phosphate; Hydrogen Ion; Isoeicosanoyl-CoA; Isoheneicosanoyl-CoA; LPA(i-20:0/0:0); NAD; NADH; PA(i-20:0/18:0); Phosphate; Stearoyl-CoA; TG(i-20:0/18:0/i-21:0); Water

Reactions
1. NADH + Dihydroxyacetone phosphate + Hydrogen Ion => NAD + Glycerol 3-phosphate; enzyme: Glycerol-3-phosphate dehydrogenase [NAD(+)], cytoplasmic (Gpd1)
2. Isoeicosanoyl-CoA + Glycerol 3-phosphate => Coenzyme A + LPA(i-20:0/0:0); enzyme: Glycerol-3-phosphate acyltransferase 1, mitochondrial (Gpam)
3. Transport: LPA(i-20:0/0:0) [Mitochondrial Outer Membrane] => LPA(i-20:0/0:0) [Endoplasmic Reticulum Membrane]
4. LPA(i-20:0/0:0) + Stearoyl-CoA => Coenzyme A + PA(i-20:0/18:0); enzyme: 1-acyl-sn-glycerol-3-phosphate acyltransferase beta (Agpat2)
5. PA(i-20:0/18:0) + Water => DG(i-20:0/18:0/0:0) + Phosphate; enzyme: Phosphatidate phosphatase LPIN1 (Lpin1)
6. Isoheneicosanoyl-CoA + DG(i-20:0/18:0/0:0) => Coenzyme A + TG(i-20:0/18:0/i-21:0); enzyme: Diacylglycerol O-acyltransferase 1 (Dgat1)

Linked pathways
Glycolysis via Dihydroxyacetone phosphate